A KEGG organism pathway
Organism: Serratia marcescens subsp. marcescens Db11 (Prokaryotes > Bacteria > Enterobacteria > Serratia)
Projected from a reference pathway through KEGG orthologs, so not all of it need apply to this organism.

Reactions
- L-Selenocysteine => L-Alanine + Hydrogen selenide. L-Selenocysteine + Reduced acceptor <=> Hydrogen selenide + L-Alanine + Acceptor (R03599, EC 4.4.1.16). Catalysed by cysteine desulfurase / selenocysteine lyase: sufS (SMDB11_1457).
- Hydrogen selenide => Selenophosphoric acid. ATP + Hydrogen selenide + H2O <=> AMP + Selenophosphoric acid + Orthophosphate (R03595, EC 2.7.9.3). Catalysed by selenide, water dikinase: selD (SMDB11_1989).
- L-Seryl-tRNA(Sec) + Selenophosphoric acid => L-Selenocysteinyl-tRNA(Sec). L-Seryl-tRNA(Sec) + Selenophosphoric acid <=> L-Selenocysteinyl-tRNA(Sec) + Orthophosphate (R08219, EC 2.9.1.1). Catalysed by L-seryl-tRNA(Ser) seleniumtransferase: selA (SMDB11_4197), SMDB11_3612.
- Selenate => Adenylyl selenate. ATP + Selenate <=> Diphosphate + Adenylyl selenate (R04929, EC 2.7.7.4). Catalysed by sulfate adenylyltransferase subunit 1: cysN (SMDB11_0129); sulfate adenylyltransferase subunit 2: cysD (SMDB11_0128).
- Se-Methyl-L-selenocysteine => Methaneselenol. Se-Methyl-L-selenocysteine + H2O <=> Pyruvate + Ammonia + Methaneselenol (R09366, EC 4.4.1.1). Catalysed by cystathionine gamma-lyase: SMDB11_0902.
- L-Selenocysteine => L-Selenocystathionine. O-Phosphorylhomoserine + L-Selenocysteine <=> L-Selenocystathionine + Orthophosphate (R04944, EC 2.5.1.48). Catalysed by cystathionine gamma-synthase: metB (SMDB11_4010).
- L-Selenocystathionine => Selenohomocysteine. L-Selenocystathionine + H2O <=> Selenohomocysteine + Ammonia + Pyruvate (R04941, EC 4.4.1.13). Catalysed by cysteine-S-conjugate beta-lyase: metC (SMDB11_3481); cysteine-S-conjugate beta-lyase: malY (SMDB11_1526), SMDB11_3810, SMDB11_2061.
- Selenohomocysteine => L-Selenomethionine. Selenohomocysteine + 5-Methyltetrahydropteroyltri-L-glutamate <=> L-Selenomethionine + Tetrahydropteroyltri-L-glutamate (R09365, EC 2.1.1.13, 2.1.1.14). Catalysed by 5-methyltetrahydrofolate--homocysteine methyltransferase: metH (SMDB11_3745); 5-methyltetrahydropteroyltriglutamate--homocysteine methyltransferase: metE (SMDB11_4339), SMDB11_3341.
- L-Selenomethionine => Methaneselenol. L-Selenomethionine + H2O <=> Methaneselenol + Ammonia + 2-Oxobutanoate (R04770, EC 4.4.1.1, 4.4.1.11). Catalysed by cystathionine gamma-lyase: SMDB11_0902; methionine-gamma-lyase: SMDB11_0115.
- L-Selenomethionine => Selenomethionyl-tRNA(Met). ATP + L-Selenomethionine + tRNA(Met) <=> AMP + Diphosphate + Selenomethionyl-tRNA(Met) (R04773, EC 6.1.1.10). Catalysed by methionyl-tRNA synthetase: metG (SMDB11_0840).
- L-Selenocysteine => L-Selenocystathionine. O-Succinyl-L-homoserine + L-Selenocysteine <=> L-Selenocystathionine + Succinate (R04946, EC 2.5.1.48). Catalysed by cystathionine gamma-synthase: metB.
- Selenite => Hydrogen selenide. Hydrogen selenide + 3 NADP+ + 3 H2O <=> Selenite + 3 NADPH + 5 H+ (R03596, EC 1.8.1.9). Catalysed by thioredoxin reductase (NADPH): trxB (SMDB11_0975).
- Methylselenic acid => Methaneselenol. 2 NADPH + 2 H+ + Methylselenic acid <=> 2 NADP+ + 2 H2O + Methaneselenol (R09372, EC 1.8.1.9). Catalysed by thioredoxin reductase (NADPH): trxB.

Name of this pathway: Selenocompound metabolism - Serratia marcescens subsp. marcescens Db11
KEGG pathway smac00450
Class: Metabolism > Metabolism of other amino acids
